One subsystem of 1249656.3 (emmamglass/PATHGENN), a genome-scale metabolic model of Ehrlichia chaffeensis str. Wakulla: 8 reactions and 7 genes.
The model file names no subsystems; reactions are grouped by the subsystem or pathway that their identifiers have in BiGG, VMH, KEGG or MetaCyc, so a group may be only a fragment of its pathway.
Gene identifiers with a prefix, such as ech:ECH_0941, appear to be sequence matches in KEGG and can belong to other species.

reaction | equation | compartment | EC | gene rule | PMID
ATP:pantothenate 4'-phosphotransferase | Pantetheine + ATP ⇌ Phosphopantetheine + ADP + H+ | cytosol | 2.7.1.33, 2.7.1.34 | ech:ECH_0941 | -
Pantetheine-Phosphate Adenylyltransferase | ATP + Phosphopantetheine → PPi + Dephospho-CoA | cytosol | 2.7.7.3 | ech:ECH_0737 | -
Dephospho-Coa Kinase | Dephospho-CoA + ATP → ADP + CoA + H+ | cytosol | 2.7.1.24 | ech:ECH_0801 | -
ATP:pantothenate 4'-phosphotransferase | PAN + ATP ⇌ 4-phosphopantothenate + ADP + H+ | cytosol | 2.7.1.33 | ech:ECH_0941 | -
(R)-4'-Phosphopantothenate:L-Cysteine Ligase | 4-phosphopantothenate + CTP + L-Cysteine → PPi + CMP + 2 H+ + (R)-4'-Phosphopantothenoyl-L-cysteine | cytosol | 6.3.2.5 | ech:ECH_0374 | -
ATP:pantothenate 4'-phosphotransferase | N-Pantothenoylcysteine + ATP ⇌ (R)-4'-Phosphopantothenoyl-L-cysteine + ADP + H+ | cytosol | 2.7.1.33 | ech:ECH_0941 | -
N-[(R)-4'-Phosphopantothenoyl]-L-cysteine carboxy-lyase | (R)-4'-Phosphopantothenoyl-L-cysteine + H+ → CO2 + Phosphopantetheine | cytosol | 4.1.1.36 | ech:ECH_0061 | -
CoA:apo-[acyl-carrier-protein] pantetheinephosphotransferase | apo-ACP + CoA ⇌ Adenosine 3-5-bisphosphate + ACP | cytosol | 2.7.8.-, 2.7.8.7 | ech:ECH_0741 or echj:ECHJAX_0510 | -

Genes: ech:ECH_0941, ech:ECH_0741, echj:ECHJAX_0510, ech:ECH_0801, ech:ECH_0374, ech:ECH_0737, ech:ECH_0061

Subsystem: Pantothenate and CoA biosynthesis